One subsystem of Shewanella_sp_S7_bc7_testmultiplegenomes (TheMEMOLab/SalmonMicrobialGenomeAtlas_SMGA), a genome-scale metabolic model of Shewanella sp. S7: 153 reactions and 27 genes (part 2 of 2).

- CDP-1,2-dianteisoheptadecanoylglycerol (14-methyl-hexadecanoyl, anteiso-C17) + Glycerol 3-phosphate -> CMP + H+ + Phosphatidylglycerophosphate (14-methyl-hexadecanoyl, anteiso-C17) in the cytosol. anteisoheptadecanoyl-CDPdiacylglycerolsn-glycerol-3-phosphate 3-phosphatidyltransferase, encoded by Shewanella_sp._S7_bc7__testmultiplegenomes.RAST.CDS.718.
- H2O + Phosphatidylglycerophosphate (14-methyl-hexadecanoyl, anteiso-C17) -> Phosphatidylglycerol (14-methyl-hexadecanoyl, anteiso-C17) + phosphate in the cytosol. anteisoheptadecanoyl-Phosphatidylglycerophosphate phosphohydrolase, encoded by Shewanella_sp._S7_bc7__testmultiplegenomes.RAST.CDS.1286 or Shewanella_sp._S7_bc7__testmultiplegenomes.RAST.CDS.2152.
- CDP-1,2-diisotetradecanoylglycerol (12-methyl-tridecanoyl, iso-C14) + Glycerol 3-phosphate -> CMP + H+ + Phosphatidylglycerophosphate (12-methyltridecanoyl, iso-C14) in the cytosol. isotetradecanoyl-CDPdiacylglycerolsn-glycerol-3-phosphate 3-phosphatidyltransferase, encoded by Shewanella_sp._S7_bc7__testmultiplegenomes.RAST.CDS.718.
- H2O + Phosphatidylglycerophosphate (12-methyltridecanoyl, iso-C14) -> Phosphatidylglycerol (12-methyltridecanoyl, iso-C14) + phosphate in the cytosol. isotetradecanoyl-Phosphatidylglycerophosphate phosphohydrolase, encoded by Shewanella_sp._S7_bc7__testmultiplegenomes.RAST.CDS.1286 or Shewanella_sp._S7_bc7__testmultiplegenomes.RAST.CDS.2152.
- CDP-1,2-diisopentadecanoylglycerol (13-methyl-tetradecanoyl, iso-C15) + Glycerol 3-phosphate -> CMP + H+ + Phosphatidylglycerophosphate (13-methyltetradecanoyl, iso-C15) in the cytosol. isopentadecanoyl-CDPdiacylglycerolsn-glycerol-3-phosphate 3-phosphatidyltransferase, encoded by Shewanella_sp._S7_bc7__testmultiplegenomes.RAST.CDS.718.
- H2O + Phosphatidylglycerophosphate (13-methyltetradecanoyl, iso-C15) -> Phosphatidylglycerol (13-methyltetradecanoyl, iso-C15) + phosphate in the cytosol. isopentadecanoyl-Phosphatidylglycerophosphate phosphohydrolase, encoded by Shewanella_sp._S7_bc7__testmultiplegenomes.RAST.CDS.1286 or Shewanella_sp._S7_bc7__testmultiplegenomes.RAST.CDS.2152.
- CDP-1,2-diisohexadecanoylglycerol (14-methyl-pentadecanoyl, iso-C16) + Glycerol 3-phosphate -> CMP + H+ + Phosphatidylglycerophosphate (14-methylpentadecanoyl, iso-C16) in the cytosol. isohexadecanoyl-CDPdiacylglycerolsn-glycerol-3-phosphate 3-phosphatidyltransferase, encoded by Shewanella_sp._S7_bc7__testmultiplegenomes.RAST.CDS.718.
- H2O + Phosphatidylglycerophosphate (14-methylpentadecanoyl, iso-C16) -> Phosphatidylglycerol (14-methylpentadecanoyl, iso-C16) + phosphate in the cytosol. isohexadecanoyl-Phosphatidylglycerophosphate phosphohydrolase, encoded by Shewanella_sp._S7_bc7__testmultiplegenomes.RAST.CDS.1286 or Shewanella_sp._S7_bc7__testmultiplegenomes.RAST.CDS.2152.
- CDP-1,2-diisoheptadecanoylglycerol (15-methyl-hexadecanoyl, iso-C17) + Glycerol 3-phosphate -> CMP + H+ + Phosphatidylglycerophosphate (15-methyl-hexadecanoyl, iso-C17) in the cytosol. isoheptadecanoyl-CDPdiacylglycerolsn-glycerol-3-phosphate 3-phosphatidyltransferase, encoded by Shewanella_sp._S7_bc7__testmultiplegenomes.RAST.CDS.718.
- H2O + Phosphatidylglycerophosphate (15-methyl-hexadecanoyl, iso-C17) -> Phosphatidylglycerol (15-methyl-hexadecanoyl, iso-C17) + phosphate in the cytosol. isoheptadecanoyl-Phosphatidylglycerophosphate phosphohydrolase, encoded by Shewanella_sp._S7_bc7__testmultiplegenomes.RAST.CDS.1286 or Shewanella_sp._S7_bc7__testmultiplegenomes.RAST.CDS.2152.
- 1,2-Diacyl-sn-glycerol (dioctadec-11-enoyl, n-C18:1) + ATP -> ADP + H+ + 1,2-dioctadec-11-enoyl-sn-glycerol 3-phosphate in the cytosol. diacylglycerol kinase (n-C18:1), encoded by Shewanella_sp._S7_bc7__testmultiplegenomes.RAST.CDS.4491.
- sn-Glycero-3-phosphocholine + H2O -> Choline + Glycerol 3-phosphate + H+ in the cytosol. Glycerophosphodiester Phosphodiesterase (Glycerophosphocholine) (EC 3.1.4.2, 3.1.4.46), encoded by Shewanella_sp._S7_bc7__testmultiplegenomes.RAST.CDS.2687 or Shewanella_sp._S7_bc7__testmultiplegenomes.RAST.CDS.1896 or Shewanella_sp._S7_bc7__testmultiplegenomes.RAST.CDS.1758.
- Glycerophosphoserine + H2O -> Glycerol 3-phosphate + H+ + L-serine in the cytosol. Glycerophosphodiester phosphodiesterase (Glycerophosphoserine) (EC 3.1.4.46), encoded by Shewanella_sp._S7_bc7__testmultiplegenomes.RAST.CDS.2687 or Shewanella_sp._S7_bc7__testmultiplegenomes.RAST.CDS.1896 or Shewanella_sp._S7_bc7__testmultiplegenomes.RAST.CDS.1758.
- CDP-1,2-dianteisopentadecanoylglycerol (12-methyl-tetradecanoyl, anteiso-C15) + L-serine -> CMP + H+ + Phosphatidylserine (12-methyl-tetradecanoyl, anteiso-C15) in the cytosol. anteisopentadecanoyl-CDPdiacylglycerol-serine O-phosphatidyltransferase, encoded by Shewanella_sp._S7_bc7__testmultiplegenomes.RAST.CDS.389 or Shewanella_sp._S7_bc7__testmultiplegenomes.RAST.CDS.3736.
- H+ + Phosphatidylserine (12-methyl-tetradecanoyl, anteiso-C15) -> CO2 + Phosphatidylethanolamine (12-methyl-tetradecanoyl, anteiso-C15) in the cytosol. anteisopentadecanoyl-phosphatidylserine decarboxylase, encoded by Shewanella_sp._S7_bc7__testmultiplegenomes.RAST.CDS.1893.
- CDP-1,2-dianteisoheptadecanoylglycerol (14-methyl-hexadecanoyl, anteiso-C17) + L-serine -> CMP + H+ + Phosphatidylserine (14-methyl-hexadecanoyl, anteiso-C17) in the cytosol. anteisoheptadecanoyl-CDPdiacylglycerol-serine O-phosphatidyltransferase, encoded by Shewanella_sp._S7_bc7__testmultiplegenomes.RAST.CDS.3736 or Shewanella_sp._S7_bc7__testmultiplegenomes.RAST.CDS.389.
- H+ + Phosphatidylserine (14-methyl-hexadecanoyl, anteiso-C17) -> CO2 + Phosphatidylethanolamine (14-methyl-hexadecanoyl, anteiso-C17) in the cytosol. anteisoheptadecanoyl-phosphatidylserine decarboxylase, encoded by Shewanella_sp._S7_bc7__testmultiplegenomes.RAST.CDS.1893.
- CDP-1,2-diisotetradecanoylglycerol (12-methyl-tridecanoyl, iso-C14) + L-serine -> CMP + H+ + Phosphatidylserine (12-methyl-tridecanoyl, iso-C14) in the cytosol. isotetradecanoyl-CDPdiacylglycerol-serine O-phosphatidyltransferase, encoded by Shewanella_sp._S7_bc7__testmultiplegenomes.RAST.CDS.389 or Shewanella_sp._S7_bc7__testmultiplegenomes.RAST.CDS.3736.
- H+ + Phosphatidylserine (12-methyl-tridecanoyl, iso-C14) -> CO2 + Phosphatidylethanolamine (12-methyl-tridecanoyl, iso-C14) in the cytosol. isotetradecanoyl-phosphatidylserine decarboxylase, encoded by Shewanella_sp._S7_bc7__testmultiplegenomes.RAST.CDS.1893.
- CDP-1,2-diisopentadecanoylglycerol (13-methyl-tetradecanoyl, iso-C15) + L-serine -> CMP + H+ + Phosphatidylserine (13-methyl-tetradecanoyl, iso-C15) in the cytosol. isopentadecanoyl-CDPdiacylglycerol-serine O-phosphatidyltransferase, encoded by Shewanella_sp._S7_bc7__testmultiplegenomes.RAST.CDS.389 or Shewanella_sp._S7_bc7__testmultiplegenomes.RAST.CDS.3736.
- H+ + Phosphatidylserine (13-methyl-tetradecanoyl, iso-C15) -> CO2 + Phosphatidylethanolamine (13-methyl-tetradecanoyl, iso-C15) in the cytosol. isopentadecanoyl-phosphatidylserine decarboxylase, encoded by Shewanella_sp._S7_bc7__testmultiplegenomes.RAST.CDS.1893.
- CDP-1,2-diisohexadecanoylglycerol (14-methyl-pentadecanoyl, iso-C16) + L-serine -> CMP + H+ + Phosphatidylserine (14-methyl-pentadecanoyl, iso-C16) in the cytosol. isohexadecanoyl-CDPdiacylglycerol-serine O-phosphatidyltransferase, encoded by Shewanella_sp._S7_bc7__testmultiplegenomes.RAST.CDS.3736 or Shewanella_sp._S7_bc7__testmultiplegenomes.RAST.CDS.389.
- H+ + Phosphatidylserine (14-methyl-pentadecanoyl, iso-C16) -> CO2 + Phosphatidylethanolamine (14-methyl-pentadecanoyl, iso-C16) in the cytosol. isohexadecanoyl-phosphatidylserine decarboxylase, encoded by Shewanella_sp._S7_bc7__testmultiplegenomes.RAST.CDS.1893.
- CDP-1,2-diisoheptadecanoylglycerol (15-methyl-hexadecanoyl, iso-C17) + L-serine -> CMP + H+ + Phosphatidylserine (15-methyl-hexadecanoyl, iso-C17) in the cytosol. isoheptadecanoyl-CDPdiacylglycerol-serine O-phosphatidyltransferase, encoded by Shewanella_sp._S7_bc7__testmultiplegenomes.RAST.CDS.389 or Shewanella_sp._S7_bc7__testmultiplegenomes.RAST.CDS.3736.
- H+ + Phosphatidylserine (15-methyl-hexadecanoyl, iso-C17) -> CO2 + Phosphatidylethanolamine (15-methyl-hexadecanoyl, iso-C17) in the cytosol. isoheptadecanoyl-phosphatidylserine decarboxylase, encoded by Shewanella_sp._S7_bc7__testmultiplegenomes.RAST.CDS.1893.
- 1,2-Dianteisoheptadecanoyl-sn-glycerol + ATP -> ADP + H+ + 1,2-dianteisoheptadecanoyl-sn-glycerol 3-phosphate (14-methyl-hexadecanoyl, anteiso-C17) in the cytosol. anteisoheptadecanoyl-Diacylglycerol kinase, encoded by Shewanella_sp._S7_bc7__testmultiplegenomes.RAST.CDS.4491.
- CTP + H+ + 1,2-dianteisoheptadecanoyl-sn-glycerol 3-phosphate (14-methyl-hexadecanoyl, anteiso-C17) -> CDP-1,2-dianteisoheptadecanoylglycerol (14-methyl-hexadecanoyl, anteiso-C17) + Diphosphate in the cytosol. anteisoheptadecanoyl-phosphatidate cytidylyltransferase, encoded by Shewanella_sp._S7_bc7__testmultiplegenomes.RAST.CDS.4105.
- 1,2-Dianteisopentadecanoyl-sn-glycerol + ATP -> ADP + H+ + 1,2-dianteisopentadecanoyl-sn-glycerol 3-phosphate (12-methyl-tetradecanoyl, anteiso-C15) in the cytosol. anteisopentadecanoyl-Diacylglycerol kinase, encoded by Shewanella_sp._S7_bc7__testmultiplegenomes.RAST.CDS.4491.
- CTP + H+ + 1,2-dianteisopentadecanoyl-sn-glycerol 3-phosphate (12-methyl-tetradecanoyl, anteiso-C15) -> CDP-1,2-dianteisopentadecanoylglycerol (12-methyl-tetradecanoyl, anteiso-C15) + Diphosphate in the cytosol. anteisopentadecanoyl-phosphatidate cytidylyltransferase, encoded by Shewanella_sp._S7_bc7__testmultiplegenomes.RAST.CDS.4105.
- 1,2-Diisoheptadecanoyl-sn-glycerol + ATP -> ADP + H+ + 1,2-diisoheptadecanoyl-sn-glycerol 3-phosphate (15-methyl-hexadecanoyl, iso-C17) in the cytosol. isoheptadecanoyl-Diacylglycerol kinase, encoded by Shewanella_sp._S7_bc7__testmultiplegenomes.RAST.CDS.4491.
- CTP + H+ + 1,2-diisoheptadecanoyl-sn-glycerol 3-phosphate (15-methyl-hexadecanoyl, iso-C17) -> CDP-1,2-diisoheptadecanoylglycerol (15-methyl-hexadecanoyl, iso-C17) + Diphosphate in the cytosol. isoheptadecanoyl-phosphatidate cytidylyltransferase, encoded by Shewanella_sp._S7_bc7__testmultiplegenomes.RAST.CDS.4105.
- 1,2-Diisohexadecanoyl-sn-glycerol + ATP -> ADP + H+ + 1,2-diisohexadecanoyl-sn-glycerol 3-phosphate (14-methyl-pentadecanoyl, iso-C16) in the cytosol. isohexadecanoyl-Diacylglycerol kinase, encoded by Shewanella_sp._S7_bc7__testmultiplegenomes.RAST.CDS.4491.
- CTP + H+ + 1,2-diisohexadecanoyl-sn-glycerol 3-phosphate (14-methyl-pentadecanoyl, iso-C16) -> CDP-1,2-diisohexadecanoylglycerol (14-methyl-pentadecanoyl, iso-C16) + Diphosphate in the cytosol. isohexadecanoyl-phosphatidate cytidylyltransferase, encoded by Shewanella_sp._S7_bc7__testmultiplegenomes.RAST.CDS.4105.
- 1,2-Diisopentadecanoyl-sn-glycerol + ATP -> ADP + H+ + 1,2-diisopentadecanoyl-sn-glycerol 3-phosphate (13-methyl-tetradecanoyl, iso-C15) in the cytosol. isopentadecanoyl-Diacylglycerol kinase, encoded by Shewanella_sp._S7_bc7__testmultiplegenomes.RAST.CDS.4491.
- CTP + H+ + 1,2-diisopentadecanoyl-sn-glycerol 3-phosphate (13-methyl-tetradecanoyl, iso-C15) -> CDP-1,2-diisopentadecanoylglycerol (13-methyl-tetradecanoyl, iso-C15) + Diphosphate in the cytosol. isopentadecanoyl-phosphatidate cytidylyltransferase, encoded by Shewanella_sp._S7_bc7__testmultiplegenomes.RAST.CDS.4105.
- 1,2-Diisotetradecanoyl-sn-glycerol + ATP -> ADP + H+ + 1,2-diisotetradecanoyl-sn-glycerol 3-phosphate (12-methyl-tridecanoyl, iso-C14) in the cytosol. isotetradecanoyl-Diacylglycerol kinase, encoded by Shewanella_sp._S7_bc7__testmultiplegenomes.RAST.CDS.4491.
- CTP + H+ + 1,2-diisotetradecanoyl-sn-glycerol 3-phosphate (12-methyl-tridecanoyl, iso-C14) -> CDP-1,2-diisotetradecanoylglycerol (12-methyl-tridecanoyl, iso-C14) + Diphosphate in the cytosol. isotetradecanoyl-phosphatidate cytidylyltransferase, encoded by Shewanella_sp._S7_bc7__testmultiplegenomes.RAST.CDS.4105.
- 1-Acyl-sn-glycero-3-phosphoethanolamine (n-C12:0) + H2O -> laurate + sn-Glycero-3-phosphoethanolamine + H+ in the cytosol. Lysophospholipase L1 (2-acylglycerophosphoethanolamine, n-C12:0), encoded by Shewanella_sp._S7_bc7__testmultiplegenomes.RAST.CDS.2563.
- sn-Glycero-3-phosphoethanolamine + H2O -> Ethanolamine + Glycerol 3-phosphate + H+ in the cytosol. Glycerophosphodiester phosphodiesterase (Glycerophosphoethanolamine) (EC 3.1.4.2, 3.1.4.46), encoded by Shewanella_sp._S7_bc7__testmultiplegenomes.RAST.CDS.1758 or Shewanella_sp._S7_bc7__testmultiplegenomes.RAST.CDS.2687 or Shewanella_sp._S7_bc7__testmultiplegenomes.RAST.CDS.1896.
- 1-Acyl-sn-glycero-3-phosphoethanolamine (n-C14:0) + H2O -> sn-Glycero-3-phosphoethanolamine + H+ + tetradecanoate (n-C14:0) in the cytosol. Lysophospholipase L1 (2-acylglycerophosphoethanolamine, n-C14:0), encoded by Shewanella_sp._S7_bc7__testmultiplegenomes.RAST.CDS.2563.
- 1-Acyl-sn-glycero-3-phosphoethanolamine (n-C14:1) + H2O -> sn-Glycero-3-phosphoethanolamine + H+ + tetradecenoate (n-C14:1) in the cytosol. Lysophospholipase L1 (2-acylglycerophosphoethanolamine, n-C14:1), encoded by Shewanella_sp._S7_bc7__testmultiplegenomes.RAST.CDS.2563.
- 1-Acyl-sn-glycero-3-phosphoethanolamine (n-C16:0) + H2O -> sn-Glycero-3-phosphoethanolamine + H+ + Hexadecanoate (n-C16:0) in the cytosol. Lysophospholipase L1 (2-acylglycerophosphoethanolamine, n-C16:0), encoded by Shewanella_sp._S7_bc7__testmultiplegenomes.RAST.CDS.2563.
- 1-Acyl-sn-glycero-3-phosphoethanolamine (n-C16:1) + H2O -> sn-Glycero-3-phosphoethanolamine + H+ + Hexadecenoate (n-C16:1) in the cytosol. Lysophospholipase L1 (2-acylglycerophosphoethanolamine, n-C16:1), encoded by Shewanella_sp._S7_bc7__testmultiplegenomes.RAST.CDS.2563.
- 1-Acyl-sn-glycero-3-phosphoglycerol (n-C12:0) + H2O -> laurate + Glycerophosphoglycerol + H+ in the cytosol. Lysophospholipase L1 (2-acylglycerophosphoglycerol, n-C12:0), encoded by Shewanella_sp._S7_bc7__testmultiplegenomes.RAST.CDS.2563.
- Glycerophosphoglycerol + H2O -> Glycerol 3-phosphate + Glycerol + H+ in the cytosol. Glycerophosphodiester phosphodiesterase (Glycerophosphoglycerol) (EC 3.1.4.46), encoded by Shewanella_sp._S7_bc7__testmultiplegenomes.RAST.CDS.1896 or Shewanella_sp._S7_bc7__testmultiplegenomes.RAST.CDS.2687 or Shewanella_sp._S7_bc7__testmultiplegenomes.RAST.CDS.1758.
- Glycerol + NAD+ -> glycerone + H+ + NADH in the cytosol. Glycerol dehydrogenase (EC 1.1.1.6), encoded by Shewanella_sp._S7_bc7__testmultiplegenomes.RAST.CDS.1605.
- ATP + Glycerol -> ADP + Glycerol 3-phosphate + H+ in the cytosol. Glycerol Kinase (EC 2.7.1.30), encoded by Shewanella_sp._S7_bc7__testmultiplegenomes.RAST.CDS.3012.
- 1-Acyl-sn-glycero-3-phosphoglycerol (n-C14:0) + H2O -> Glycerophosphoglycerol + H+ + tetradecanoate (n-C14:0) in the cytosol. Lysophospholipase L1 (2-acylglycerophosphoglycerol, n-C14:0), encoded by Shewanella_sp._S7_bc7__testmultiplegenomes.RAST.CDS.2563.
- 1-Acyl-sn-glycero-3-phosphoglycerol (n-C14:1) + H2O -> Glycerophosphoglycerol + H+ + tetradecenoate (n-C14:1) in the cytosol. Lysophospholipase L1 (2-acylglycerophosphoglycerol, n-C14:1), encoded by Shewanella_sp._S7_bc7__testmultiplegenomes.RAST.CDS.2563.
- 1-Acyl-sn-glycero-3-phosphoglycerol (n-C16:0) + H2O -> Glycerophosphoglycerol + H+ + Hexadecanoate (n-C16:0) in the cytosol. Lysophospholipase L1 (2-acylglycerophosphoglycerol, n-C16:0), encoded by Shewanella_sp._S7_bc7__testmultiplegenomes.RAST.CDS.2563.
- 1-Acyl-sn-glycero-3-phosphoglycerol (n-C16:1) + H2O -> Glycerophosphoglycerol + H+ + Hexadecenoate (n-C16:1) in the cytosol. Lysophospholipase L1 (2-acylglycerophosphoglycerol, n-C16:1), encoded by Shewanella_sp._S7_bc7__testmultiplegenomes.RAST.CDS.2563.
- 1-Acyl-sn-glycero-3-phosphoglycerol (n-C18:0) + H2O -> Glycerophosphoglycerol + H+ + octadecanoate (n-C18:0) in the cytosol. Lysophospholipase L1 (2-acylglycerophosphoglycerol, n-C18:0), encoded by Shewanella_sp._S7_bc7__testmultiplegenomes.RAST.CDS.2563.
- 1-Acyl-sn-glycero-3-phosphoglycerol (n-C18:1) + H2O -> Glycerophosphoglycerol + H+ + octadecenoate (n-C18:1) in the cytosol. Lysophospholipase L1 (2-acylglycerophosphoglycerol, n-C18:1), encoded by Shewanella_sp._S7_bc7__testmultiplegenomes.RAST.CDS.2563.
- 2-dodecanoyl-sn-glycerol 3-phosphate + H2O -> laurate + Glycerol 3-phosphate + 2 H+ in the cytosol. Lysophospholipase L2 (2-acylglycerophosphotidate, n-C12:0) (EC 3.1.1.5), encoded by Shewanella_sp._S7_bc7__testmultiplegenomes.RAST.CDS.2563.
- 2-tetradecanoyl-sn-glycerol 3-phosphate + H2O -> Glycerol 3-phosphate + 2 H+ + tetradecanoate (n-C14:0) in the cytosol. Lysophospholipase L2 (2-acylglycerophosphotidate, n-C14:0) (EC 3.1.1.5), encoded by Shewanella_sp._S7_bc7__testmultiplegenomes.RAST.CDS.2563.
- 2-tetradec-7-enoyl-sn-glycerol 3-phosphate + H2O -> Glycerol 3-phosphate + 2 H+ + tetradecenoate (n-C14:1) in the cytosol. Lysophospholipase L2 (2-acylglycerophosphotidate, n-C14:1) (EC 3.1.1.5), encoded by Shewanella_sp._S7_bc7__testmultiplegenomes.RAST.CDS.2563.
- 2-hexadecanoyl-sn-glycerol 3-phosphate + H2O -> Glycerol 3-phosphate + 2 H+ + Hexadecanoate (n-C16:0) in the cytosol. Lysophospholipase L2 (2-acylglycerophosphotidate, n-C16:0) (EC 3.1.1.5), encoded by Shewanella_sp._S7_bc7__testmultiplegenomes.RAST.CDS.2563.
- 2-hexadec-9-enoyl-sn-glycerol 3-phosphate + H2O -> Glycerol 3-phosphate + 2 H+ + Hexadecenoate (n-C16:1) in the cytosol. Lysophospholipase L2 (2-acylglycerophosphotidate, n-C16:1), encoded by Shewanella_sp._S7_bc7__testmultiplegenomes.RAST.CDS.2563.
- 2-octadec-11-enoyl-sn-glycerol 3-phosphate + H2O -> Glycerol 3-phosphate + 2 H+ + octadecenoate (n-C18:1) in the cytosol. Lysophospholipase L2 (2-acylglycerophosphotidate, n-C18:1), encoded by Shewanella_sp._S7_bc7__testmultiplegenomes.RAST.CDS.2563.
- 2-Acyl-sn-glycero-3-phosphoethanolamine (n-C12:0) + H2O -> laurate + sn-Glycero-3-phosphoethanolamine + H+ in the cytosol. Lysophospholipase L2 (2-acylglycerophosphoethanolamine, n-C12:0), encoded by Shewanella_sp._S7_bc7__testmultiplegenomes.RAST.CDS.2563.
- 2-Acyl-sn-glycero-3-phosphoethanolamine (n-C14:0) + H2O -> sn-Glycero-3-phosphoethanolamine + H+ + tetradecanoate (n-C14:0) in the cytosol. Lysophospholipase L2 (2-acylglycerophosphoethanolamine, n-C14:0), encoded by Shewanella_sp._S7_bc7__testmultiplegenomes.RAST.CDS.2563.
- 2-Acyl-sn-glycero-3-phosphoethanolamine (n-C14:1) + H2O -> sn-Glycero-3-phosphoethanolamine + H+ + tetradecenoate (n-C14:1) in the cytosol. Lysophospholipase L2 (2-acylglycerophosphoethanolamine, n-C14:1), encoded by Shewanella_sp._S7_bc7__testmultiplegenomes.RAST.CDS.2563.
- 2-Acyl-sn-glycero-3-phosphoethanolamine (n-C16:0) + H2O -> sn-Glycero-3-phosphoethanolamine + H+ + Hexadecanoate (n-C16:0) in the cytosol. Lysophospholipase L2 (2-acylglycerophosphoethanolamine, n-C16:0) (EC 3.1.1.5), encoded by Shewanella_sp._S7_bc7__testmultiplegenomes.RAST.CDS.2563.
- 2-Acyl-sn-glycero-3-phosphoethanolamine (n-C16:1) + H2O -> sn-Glycero-3-phosphoethanolamine + H+ + Hexadecenoate (n-C16:1) in the cytosol. Lysophospholipase L2 (2-acylglycerophosphoethanolamine, n-C16:1), encoded by Shewanella_sp._S7_bc7__testmultiplegenomes.RAST.CDS.2563.
- 2-Acyl-sn-glycero-3-phosphoethanolamine (n-C18:0) + H2O -> sn-Glycero-3-phosphoethanolamine + H+ + octadecanoate (n-C18:0) in the cytosol. Lysophospholipase L2 (2-acylglycerophosphoethanolamine, n-C18:0) (EC 3.1.1.5), encoded by Shewanella_sp._S7_bc7__testmultiplegenomes.RAST.CDS.2563.
- 2-Acyl-sn-glycero-3-phosphoethanolamine (n-C18:1) + H2O -> sn-Glycero-3-phosphoethanolamine + H+ + octadecenoate (n-C18:1) in the cytosol. Lysophospholipase L2 (2-acylglycerophosphoethanolamine, n-C18:1), encoded by Shewanella_sp._S7_bc7__testmultiplegenomes.RAST.CDS.2563.
- 2-Acyl-sn-glycero-3-phosphoglycerol (n-C12:0) + H2O -> laurate + Glycerophosphoglycerol + H+ in the cytosol. Lysophospholipase L2 (2-acylglycerophosphoglycerol, n-C12:0), encoded by Shewanella_sp._S7_bc7__testmultiplegenomes.RAST.CDS.2563.
- 2-Acyl-sn-glycero-3-phosphoglycerol (n-C14:0) + H2O -> Glycerophosphoglycerol + H+ + tetradecanoate (n-C14:0) in the cytosol. Lysophospholipase L2 (2-acylglycerophosphoglycerol, n-C14:0), encoded by Shewanella_sp._S7_bc7__testmultiplegenomes.RAST.CDS.2563.
- 2-Acyl-sn-glycero-3-phosphoglycerol (n-C14:1) + H2O -> Glycerophosphoglycerol + H+ + tetradecenoate (n-C14:1) in the cytosol. Lysophospholipase L2 (2-acylglycerophosphoglycerol, n-C14:1), encoded by Shewanella_sp._S7_bc7__testmultiplegenomes.RAST.CDS.2563.
- 2-Acyl-sn-glycero-3-phosphoglycerol (n-C16:0) + H2O -> Glycerophosphoglycerol + H+ + Hexadecanoate (n-C16:0) in the cytosol. Lysophospholipase L2 (2-acylglycerophosphoglycerol, n-C16:0), encoded by Shewanella_sp._S7_bc7__testmultiplegenomes.RAST.CDS.2563.
- 2-Acyl-sn-glycero-3-phosphoglycerol (n-C16:1) + H2O -> Glycerophosphoglycerol + H+ + Hexadecenoate (n-C16:1) in the cytosol. Lysophospholipase L2 (2-acylglycerophosphoglycerol, n-C16:1), encoded by Shewanella_sp._S7_bc7__testmultiplegenomes.RAST.CDS.2563.
- 2-Acyl-sn-glycero-3-phosphoglycerol (n-C18:0) + H2O -> Glycerophosphoglycerol + H+ + octadecanoate (n-C18:0) in the cytosol. Lysophospholipase L2 (2-acylglycerophosphoglycerol, n-C18:0), encoded by Shewanella_sp._S7_bc7__testmultiplegenomes.RAST.CDS.2563.
- 2-Acyl-sn-glycero-3-phosphoglycerol (n-C18:1) + H2O -> Glycerophosphoglycerol + H+ + octadecenoate (n-C18:1) in the cytosol. Lysophospholipase L2 (2-acylglycerophosphoglycerol, n-C18:1), encoded by Shewanella_sp._S7_bc7__testmultiplegenomes.RAST.CDS.2563.
- Acetoacetyl-ACP + CO2 + CoA -> Acetyl-CoA + H+ + Malonyl-[acyl-carrier protein] in the cytosol. Malonyl-ACP synthase, encoded by Shewanella_sp._S7_bc7__testmultiplegenomes.RAST.CDS.802 or Shewanella_sp._S7_bc7__testmultiplegenomes.RAST.CDS.4357.

Subsystem: Glycerophospholipid metabolism